AGORA2 Staphylococcus aureus M1481: Folate metabolism
Organism: Staphylococcus aureus M1481
24 reactions and 18 genes.

reaction | equation | compartment | EC | gene rule | PMID
ADCS: 4-amino-4-deoxychorismate synthase | chorismate + L-glutamine => 4-amino-4-deoxychorismate + L-glutamate | cytosol | 2.6.1.85 | 1158497.3.196_21.peg or 1158497.3.197_22.peg | -
ADCL: 4-aminobenzoate synthase | 4-amino-4-deoxychorismate => 4-Aminobenzoate + H+ + Pyruvate | cytosol | 4.1.3.38 | 1158497.3.197_22.peg or 1158497.3.198.peg | -
DHPS: dihydropteroate synthase | 2-Amino-4-hydroxy-6-hydroxymethyl-7,8-dihydropteridine + 4-Aminobenzoate => Dihydropteroate + H2O | cytosol | 2.5.1.15 | UEA_RS17360 | -
DHFS: dihydrofolate synthase | ATP + Dihydropteroate + L-glutamate => ADP + 7,8-Dihydrofolate + H+ + phosphate | cytosol | 6.3.2.12 | 1158497.3.1098_11_19.peg | -
DHFOR2: dihydrofolate reductase | 7,8-Dihydrofolate + NADP+ <=> Folate + NADPH | cytosol | 1.5.1.3 | UEA_RS08375 | -
DHFR: Dihydrofolate Reductase | 7,8-Dihydrofolate + H+ + NADPH <=> NADP+ + 5,6,7,8-Tetrahydrofolate | cytosol | 1.5.1.3 | 1158497.3.860_12.peg | -
FPGS_tm: TetrahydrofolateL-glutamate gamma-ligase (ADP-forming) | ATP + L-glutamate + 5,6,7,8-Tetrahydrofolate => ADP + H+ + phosphate + Tetrahydrofolyl-[Glu](2) | cytosol | 6.3.2.17 | 1158497.3.1098_11_19.peg | -
FTHFL: Formate-Tetrahydrofolate Ligase | ATP + Formate + 5,6,7,8-Tetrahydrofolate => 10-Formyltetrahydrofolate + ADP + phosphate | cytosol | 6.3.2.17 | UEA_RS09845 | -
FPGS7: Folylpolyglutamate Synthetase (10Fthf) | 10-Formyltetrahydrofolate + ATP + 4 L-glutamate => 10-formyltetrahydrofolate-[Glu](5) + ADP + 3 H2O + H+ + phosphate | cytosol | 6.3.2.17 | UEA_RS09515 and UEA_RS09515 | -
MTHFC: Methenyltetrahydrofolate Cyclohydrolase | H2O + 5,10-Methenyltetrahydrofolate <=> 10-Formyltetrahydrofolate + H+ | cytosol | 3.5.4.9 | UEA_RS09845 or (UEA_RS06570 and UEA_RS06570) | -
FOLD3: dihydropteroate synthase | 2-Amino-4-hydroxy-6-hydroxymethyl-7,8-dihydropteridine diphosphate + 4-Aminobenzoate => Dihydropteroate + Diphosphate | cytosol | 2.5.1.15 | 1158497.3.2660.peg | -
AKP1: alkaline phosphatase (Dihydroneopterin) | 7,8-dihydroneopterin 3-triphosphate(4-) + 3 H2O => Dihydroneopterin + 2 H+ + 3 phosphate | cytosol | 3.1.3.1 | UEA_RS14580 | -
DHNPA: dihydroneopterin aldolase | Dihydroneopterin => 2-Amino-4-hydroxy-6-hydroxymethyl-7,8-dihydropteridine + glycolaldehyde | cytosol | 4.1.2.25 | 1158497.3.2661_7.peg | -
HPPK: 2-amino-4-hydroxy-6-hydroxymethyldihydropteridine diphosphokinase | 2-Amino-4-hydroxy-6-hydroxymethyl-7,8-dihydropteridine + ATP => 2-Amino-4-hydroxy-6-hydroxymethyl-7,8-dihydropteridine diphosphate + AMP + H+ | cytosol | 2.7.6.3 | 1158497.3.2662.peg | -
DAPMDH: Meso-diaminopimelate D-dehydrogenase | meso-2,6-Diaminoheptanedioate + H2O + NADP+ <=> H+ + L-2-Amino-6-oxopimelate + NADPH + Ammonium | cytosol | 1.4.1.16 | 1158497.3.835.peg | -
DNTPPA: Dihydroneopterin triphosphate pyrophosphatase | 7,8-dihydroneopterin 3-triphosphate(4-) + H2O => Dihydroneopterin monophosphate + H+ + Diphosphate | cytosol | 3.6.1.- | - | -
DNMPPA: Dihydroneopterin monophosphate dephosphorylase | Dihydroneopterin monophosphate + H2O => Dihydroneopterin + phosphate | cytosol | 3.6.1.- | - | -
FTHFCL: 5-Formethyltetrahydrofolate Cyclo-Ligase | 5-formyltetrahydrofolate(2-) + ATP => ADP + 5,10-Methenyltetrahydrofolate + phosphate | cytosol | 6.3.3.2 | UEA_RS08970 | -
MTHFD: Methylenetetrahydrofolate Dehydrogenase (NADP) | 5,10-Methylenetetrahydrofolate + NADP+ <=> 5,10-Methenyltetrahydrofolate + NADPH | cytosol | 1.5.1.5 | UEA_RS06570 and UEA_RS06570 | -
METFR: methylenetetrahydrofolate reductase NADPH2 | 5-Methyltetrahydrofolate + NADP+ <=> 2 H+ + 5,10-Methylenetetrahydrofolate + NADPH | cytosol | 1.5.1.20 | UEA_RS16700 | -
r0120: GTP 7, 8-8, 9-Dihydrolase | GTP + H2O => Formamidopyrimidine nucleoside triphosphate | cytosol | 3.5.4.16 | UEA_RS04360 | -
r0775: Formamidopyrimidine Nucleoside Triphosphate 7, 8-8, 9-Dihydrolase | Formamidopyrimidine nucleoside triphosphate + H2O => 2,5-Diaminopyrimidine nucleoside triphosphate + Formate + H+ | cytosol | 3.5.4.16 | UEA_RS04360 | -
r0777: GTP 7, 8-8, 9-Dihydrolase | 2,5-Diaminopyrimidine nucleoside triphosphate => 2,5-Diamino-6-(5-triphosphoryl-3,4-trihydroxy-2-oxopentyl)- amino-4-oxopyrimidine | cytosol | 3.5.4.16 | UEA_RS04360 | -
r0708: 2-Amino-4-Hydroxy-6- (Erythro-1, 2, 3-Trihydroxypropyl) Dihydropteridine Triphosphate 7, 8-8, 9-Dihydrolase | 7,8-dihydroneopterin 3-triphosphate(4-) + H2O => 2,5-Diamino-6-(5-triphosphoryl-3,4-trihydroxy-2-oxopentyl)- amino-4-oxopyrimidine | cytosol | 3.5.4.16 | UEA_RS04360 | -